# Cardiolipin Biosynthesis CL(a-13:0/i-21:0/i-13:0/i-16:0)[rac] (SMP0529191)

Organism: Mus musculus
Category: Metabolite Pathway / Metabolic

## Description
Cardiolipin (CL) is an important component of the inner mitochondrial membrane where it constitutes about 20% of the total lipid composition. It is essential for the optimal function of numerous enzymes that are involved in mitochondrial energy metabolism (Wikipedia). Cardiolipin biosynthesis occurs mainly in the mitochondria, but there also exists an alternative synthesis route for CDP-diacylglycerol that takes place in the endoplasmic reticulum. This second route may supplement this pathway. All membrane-localized enzymes are coloured dark green in the image. First, dihydroxyacetone phosphate (or glycerone phosphate) from glycolysis is used by the cytosolic enzyme glycerol-3-phosphate dehydrogenase [NAD(+)] to synthesize sn-glycerol 3-phosphate. Second, the mitochondrial outer membrane enzyme glycerol-3-phosphate acyltransferase esterifies an acyl-group to the sn-1 position of sn-glycerol 3-phosphate to form 1-acyl-sn-glycerol 3-phosphate (lysophosphatidic acid or LPA). Third, the enzyme 1-acyl-sn-glycerol-3-phosphate acyltransferase converts LPA into phosphatidic acid (PA or 1,2-diacyl-sn-glycerol 3-phosphate) by esterifying an acyl-group to the sn-2 position of the glycerol backbone. PA is then transferred to the inner mitochondrial membrane to continue cardiolipin synthesis. Fourth, magnesium-dependent phosphatidate cytidylyltransferase catalyzes the conversion of PA into CDP-diacylglycerol. Fifth, CDP-diacylglycerol--glycerol-3-phosphate 3-phosphatidyltransferase synthesizes phosphatidylglycerophosphate (PGP). Sixth, phosphatidylglycerophosphatase and protein-tyrosine phosphatase dephosphorylates PGP to form phosphatidylglycerol (PG). Last, cardiolipin synthase catalyzes the synthesis of cardiolipin by transferring a phosphatidyl group from a second CDP-diacylglycerol to PG. It requires a divalent metal cation cofactor.

## Reactions among these elements
1. Dihydroxyacetone phosphate + NADH => Glycerol 3-phosphate + NAD; enzyme: Glycerol-3-phosphate dehydrogenase [NAD(+)], cytoplasmic (Gpd1)
2. Anteisotridecanoyl-CoA + Glycerol 3-phosphate => Coenzyme A + LysoPA(a-13:0/0:0); enzyme: Glycerol-3-phosphate acyltransferase
3. LysoPA(a-13:0/0:0) + Isoheneicosanoyl-CoA => PA(a-13:0/i-21:0) + Coenzyme A; enzyme: 1-Acyl-sn-glycerol-3-phosphate acyltransferase epsilon
4. Cytidine triphosphate + PA(a-13:0/i-21:0) => Pyrophosphate + CDP-DG(a-13:0/i-21:0); enzyme: Phosphatidate cytidylyltransferase 2
5. CDP-DG(a-13:0/i-21:0) + Glycerol 3-phosphate => PGP(a-13:0/i-21:0) + Cytidine monophosphate; enzyme: CDP-diacylglycerol--glycerol-3-phosphate 3-phosphatidyltransferase, mitochondrial

## Proteins
Glycerol-3-phosphate dehydrogenase [NAD(+)], cytoplasmic (Gpd1, P13707); Glycerol-3-phosphate dehydrogenase [NAD(+)], cytoplasmic (Gpd1, Q5DTS5); 1-Acyl-sn-glycerol-3-phosphate acyltransferase epsilon (Agpat5, Q9D1E8); 1-acyl-sn-glycerol-3-phosphate acyltransferase epsilon (Agpat5, Q8CGN6); Phosphatidate cytidylyltransferase 2 (Cds2, Q99L43); Phosphatidate cytidylyltransferase 2 (Cds2, Q6NSU1); CDP-diacylglycerol--glycerol-3-phosphate 3-phosphatidyltransferase, mitochondrial (Pgs1, Q8BHF7); CDP-diacylglycerol--glycerol-3-phosphate 3-phosphatidyltransferase, mitochondrial (Pgs1, Q8R4R7); Phosphatidylglycerophosphatase and protein-tyrosine phosphatase 1 (Ptpmt1, Q66GT5); Phosphatidylglycerophosphatase and protein-tyrosine phosphatase 1 (Ptpmt1, Q9D622); Glycerol-3-phosphate acyltransferase; Cardiolipin synthase

## Genes in the diagram
Gpam, Crls1

## Metabolites
Anteisotridecanoyl-CoA; CDP-DG(a-13:0/i-21:0); CDP-DG(i-13:0/i-16:0); Coenzyme A; Cytidine monophosphate; Cytidine triphosphate; Dihydroxyacetone phosphate; Glycerol 3-phosphate; Hydrogen Ion; Isoheneicosanoyl-CoA; LysoPA(a-13:0/0:0); NAD; NADH; PA(a-13:0/i-21:0); PG(16:0/16:0); PGP(a-13:0/i-21:0); Phosphate; Pyrophosphate; Water

## References
PMID 3027100, PMID 3755721, PMID 3015943, PMID 1721057, PMID 16682971, PMID 16141072